AGORA2 Lactobacillus reuteri DSM 20016: Ubiquinone and other terpenoid-quinone biosynthesis
Organism: Lactobacillus reuteri DSM 20016
19 reactions and 2 genes.
Reactions are grouped by the subsystem they have in other AGORA2 strains.

reaction | equation | compartment | EC | gene rule | PMID
Chorismate pyruvate lyase | chorismate -> 4-hydroxybenzoate + Pyruvate | cytoplasm | 4.1.3.40 | - | -
Hydroxybenzoate octaprenyltransferase | 4-hydroxybenzoate + all-trans-Octaprenyl diphosphate -> 3-Octaprenyl-4-hydroxybenzoate + Diphosphate | cytoplasm | 2.5.1.39 | - | -
Octaprenyl-hydroxybenzoate decarboxylase | 3-Octaprenyl-4-hydroxybenzoate + H+ -> 2-Octaprenylphenol + CO2 | cytoplasm | 4.1.1.- | - | -
2-Octaprenylphenol hydroxylase (anaerobic) | 2-Octaprenylphenol + 2 ATP + 3 H2O + NAD+ -> 2-Octaprenyl-6-hydroxyphenol + 2 ADP + 3 H+ + NADH + 2 phosphate | cytoplasm | - | - | -
2-octaprenyl-6-hydroxyphenol methylase | 2-Octaprenyl-6-hydroxyphenol + S-Adenosyl-L-methionine -> 2-Octaprenyl-6-methoxyphenol + S-Adenosyl-L-homocysteine + H+ | cytoplasm | 2.1.1.222, 2.1.1.64 | - | -
2-octaprenyl-6-methoxyphenol hydroxylase (anaerobic) | 2-Octaprenyl-6-methoxyphenol + 2 ATP + 3 H2O + NAD+ -> 2-Octaprenyl-6-methoxy-1,4-benzoquinol + 2 ADP + 3 H+ + NADH + 2 phosphate | cytoplasm | 1.14.13.- | - | -
2-Octaprenyl-6-methoxy-benzoquinol methylase | 2-Octaprenyl-6-methoxy-1,4-benzoquinol + S-Adenosyl-L-methionine -> 2-Octaprenyl-3-methyl-6-methoxy- 1,4-benzoquinol + S-Adenosyl-L-homocysteine + H+ | cytoplasm | 2.1.1.201 | - | -
2-Octaprenyl-3-methyl-6-methoxy-1,4-benzoquinol hydroxylase (anaerobic) | 2-Octaprenyl-3-methyl-6-methoxy- 1,4-benzoquinol + 2 ATP + 3 H2O + NAD+ -> 2-Octaprenyl-3-methyl-5-hydroxy-6-methoxy-1,4-benzoquinol + 2 ADP + 3 H+ + NADH + 2 phosphate | cytoplasm | 1.14.13.- | - | -
3-Dimethylubiquinonol 3-methyltransferase | 2-Octaprenyl-3-methyl-5-hydroxy-6-methoxy-1,4-benzoquinol + S-Adenosyl-L-methionine -> S-Adenosyl-L-homocysteine + H+ + Ubiquinol-8 | cytoplasm | 2.1.1.64 | - | -
S-adenosylmethione:2-demthylmenaquinone methyltransferase (menaquinone 7), reversed | S-Adenosyl-L-homocysteine + H+ + Menaquinone 7 -> 2-Demethylmenaquinone 7 + S-Adenosyl-L-methionine | cytoplasm | 2.1.1.163 | - | -
1,4-dihydroxy-2-naphthoate polyprenyltransferase | 2-Demethylmenaquinone 7 + CO2 + NADH + Diphosphate -> 1,4-Dihydroxy-2-naphthoate + all-trans-Heptaprenyl diphosphate + NAD+ | cytoplasm | 2.5.1.74 | - | -
1,4-dihydroxy-2-naphthoate octaprenyltransferase | 1,4-Dihydroxy-2-naphthoate + H+ + all-trans-Octaprenyl diphosphate -> 2-Demethylmenaquinol 8 + CO2 + Diphosphate | cytoplasm | 2.5.1.74 | - | -
S-adenosylmethione:2-demthylmenaquinole methyltransferase (menaquinone 8) | 2-Demethylmenaquinol 8 + S-Adenosyl-L-methionine -> S-Adenosyl-L-homocysteine + H+ + Menaquinol 8 | cytoplasm | 2.1.1.163 | - | -
2 succinyl 6 hydroxy 2 4 cyclohexadiene 1 carboxylate synthase | 2-Oxoglutarate + H+ + Isochorismate <-> 2-Succinyl-6-hydroxy-2,4-cyclohexadiene-1-carboxylate + CO2 + Pyruvate | cytoplasm | 4.2.99.20, 2.2.1.9 | - | -
O-succinylbenzoate-CoA synthase | 2-Succinyl-6-hydroxy-2,4-cyclohexadiene-1-carboxylate -> H2O + o-Succinylbenzoate | cytoplasm | 4.2.1.- | - | -
o-succinylbenzoate-CoA ligase | ATP + CoA + o-Succinylbenzoate -> AMP + Diphosphate + O-Succinylbenzoyl-CoA | cytoplasm | 6.2.1.26 | FC53_RS02515 | -
1,4-dihydroxy-2-naphthoyl-CoA synthase | H+ + O-Succinylbenzoyl-CoA -> 1,4-Dihydroxy-2-naphthoyl-CoA + H2O | cytoplasm | - | FC53_RS02510 | -
naphthoate synthase | O-Succinylbenzoyl-CoA -> CoA + 1,4-Dihydroxy-2-naphthoate | cytoplasm | 4.1.3.36 | FC53_RS02510 | -
Isochorismate Synthase | chorismate -> Isochorismate | cytoplasm | - | - | -